Model Exported from COBRA Toolbox (emilpaulitz/PCM): MetaCyc:2-carboxy-1,4-naphthoquinol biosynthesis
Organism: an organism or community that the file does not name
7 reactions.

- 2 H+, proton + Chorismate <-> Isochorismate in the chloroplast. chorismate hydroxymutase (EC 5.4.4.2), no gene assigned.
- alpha-Ketoglutarate, 2-Oxoglutarate + 2 H+, proton + Isochorismate -> CO2, carbon dioxide + 2-Succinyl-5-enolpyruvyl-6-hydroxy-3-cyclohexene-1-carboxylate in the chloroplast. 2-succinyl-5-enolpyruvyl-6-hydroxy-3-cyclohexene-1-carboxylate synthase (EC 2.2.1.9), no gene assigned. Imported from aragem model, gpr from Uniprot
- 2-Succinyl-5-enolpyruvyl-6-hydroxy-3-cyclohexene-1-carboxylate -> Pyruvate + H+, proton + (1R,6R)-6-Hydroxy-2-succinylcyclohexa-2,4-diene-1-carboxylate in the chloroplast. 2-succinyl-6-hydroxy-2,4-cyclohexadiene-1-carboxylate synthase (EC 4.2.99.20), no gene assigned. Imported from aragem model, gpr from Uniprot
- Adenosine 5-triphosphate + CoA + 3 H+, proton + 2-Succinylbenzoate -> Diphosphate, Pyrophosphate + Adenosine 5-monophosphate + 2-Succinylbenzoyl-CoA in the chloroplast. O-succinylbenzoate:CoA ligase (AMP-forming) (EC 6.2.1.26), no gene assigned. Imported from aragem model, gpr from Uniprot
- 2-Succinylbenzoyl-CoA -> H2O, water + 1,4-Dihydroxy-2-naphthoyl-CoA in the chloroplast. 4-(2-carboxyphenyl)-4-oxobutanoyl-CoA dehydratase (cyclizing) (EC 4.1.3.36), no gene assigned. Evidence and GPR from Uniprot or BRENDA
- H2O, water + 1,4-Dihydroxy-2-naphthoyl-CoA <-> CoA + 4 H+, proton + 1,4-Dihydroxy-2-naphthoate in the chloroplast. 1,4-dihydroxy-2-naphthoyl-CoA hydrolase (EC 3.1.2.28), encoded by unknown gene.
- (1R,6R)-6-Hydroxy-2-succinylcyclohexa-2,4-diene-1-carboxylate -> H2O, water + 2-Succinylbenzoate in the chloroplast. (1R,6R)-6-hydroxy-2-succinylcyclohexa-2,4-diene-1-carboxylate hydrolyase (2-succinylbenzoate-forming) (EC 4.2.1.113), no gene assigned. Imported from aragem model, gpr from Uniprot